One subsystem of 1282.4634 (emmamglass/PATHGENN), a genome-scale metabolic model of Staphylococcus epidermidis: 10 reactions and 15 genes.
The model file names no subsystems; reactions are grouped by the subsystem or pathway that their identifiers have in BiGG, VMH, KEGG or MetaCyc, so a group may be only a fragment of its pathway.
The model names genes by KEGG entries, such as plut:EI981_15380. These are probably homologs, not this organism's own genes.

reaction | equation | compartment | EC | gene rule | PMID
5-amino-6-(5-phosphoribitylamino)uracil phosphatase | 5-Amino-6--5-phosphoribitylaminouracil + H2O → 4--1-D-Ribitylamino-5-aminouracil + Phosphate | cytosol | 3.1.3.-, 3.1.3.104 | plut:EI981_15380 or lpk:LACPI_1550 or phc:BBI08_12110 or blh:BaLi_c38460 or skl:C7J89_03665 or seps:DP17_1963 or mchc:CK556_00955 | -
5-amino-6-(D-ribitylamino)uracil butanedionetransferase | 3-4-dihydroxy-2-butanone4-phosphate + 4--1-D-Ribitylamino-5-aminouracil → 2 H2O + Phosphate + H+ + 6-7-Dimethyl-8--1-D-ribityllumazine | cytosol | 2.5.1.78 | ser:SERP1325 | -
6,7-Dimethyl-8-(1-D-ribityl)lumazine:6,7-dimethyl-8-(1-D-ribityl) | 2 6-7-Dimethyl-8--1-D-ribityllumazine + H+ → Riboflavin + 4--1-D-Ribitylamino-5-aminouracil | cytosol | 2.5.1.9 | sep:SE1440 | -
ATP:riboflavin 5'-phosphotransferase | ATP + Riboflavin ⇌ ADP + FMN | cytosol | 2.7.1.26 | sbr:SY1_23010 or ser:SERP0839 or clo:HMPREF0868_0253 | -
ATP:FMN adenylyltransferase | ATP + FMN → PPi + FAD | cytosol | 2.7.7.2 | sbr:SY1_23010 or ser:SERP0839 or clo:HMPREF0868_0253 | -
Fmn Hydrolase | H2O + FMN → Phosphate + H+ + Riboflavin | cytosol | 3.1.3.-, 3.1.3.102, 3.1.3.2 | skl:C7J89_03665 | -
5-Amino-6-(5-Phosphoribitylamino)Uracil:Nadp+ 1'-Oxidoreductase | NADP + 5-Amino-6--5-phosphoribitylaminouracil ⇌ NADPH + H+ + 5-Amino-6--5-phosphoribosylaminouracil | cytosol | 1.1.1.193 | ser:SERP1328 | -
GTP 7,8-8,9-dihydrolase (diphosphate-forming) | 3 H2O + GTP → PPi + Formate + 3 H+ + 2,5-Diamino-6-(5'-phosphoribosylamino)-4-pyrimidineone | cytosol | 3.5.4.25 | arn:CGK93_10245 or sep:SE1439 | -
2,5-Diamino-6-hydroxy-4-(5-phosphoribosylamino)-pyrimidine 2-aminohydrolase | 2,5-Diamino-6-(5'-phosphoribosylamino)-4-pyrimidineone + H2O + H+ → 5-Amino-6--5-phosphoribosylaminouracil + NH3 | cytosol | 3.5.4.26 | ser:SERP1328 | -
3,4-Dihydroxy-2-butanone 4-phosphate synthase | D-Ribulose5-phosphate → Formate + H+ + 3-4-dihydroxy-2-butanone4-phosphate | cytosol | 4.1.99.12 | sep:SE1439 | -

Subsystem: Riboflavin metabolism